Pathway: DNA replication - Synechocystis sp. PCC 7338
KEGG pathway synh03030
Organism: Synechocystis sp. PCC 7338 (Prokaryotes > Bacteria > Cyanobacteriota > Synechocystis)
The steps and any description are KEGG's general ones. This genome's genes are matched to them by orthology.
Only part of this genome's gene assignments is listed here.
Class: Genetic Information Processing > Replication and repair

[Genes]
- ligA (HTZ78_06335): DNA ligase (NAD+) [K01972; EC 6.5.1.2]
- dnaB (HTZ78_06750): replicative DNA helicase [K02314; EC 5.6.2.3]
- polA (HTZ78_16515): DNA polymerase I [K02335; EC 2.7.7.7]
- holA (HTZ78_02795): DNA polymerase III subunit delta [K02340; EC 2.7.7.7]
- dnaX (HTZ78_13975): DNA polymerase III subunit gamma/tau [K02343; EC 2.7.7.7]
- rnhA (HTZ78_03195): ribonuclease HI [K03469; EC 3.1.26.4]
